Sesquiterpenoid and triterpenoid biosynthesis in Yarrowia lipolytica
Subsystem of v4.1.2 (Halion1/dFBA-Y.lipo), a genome-scale metabolic model of Yarrowia lipolytica. It holds 3 reactions and 2 genes.

1. squalene epoxidase (NAD) (y001010), EC 1.14.14.17
   H+ + NADH + oxygen + squalene → (S)-2,3-epoxysqualene + H2O + NAD  (endoplasmic reticulum)
   Genes: YALI0E15730g
   Evidence: PMID 10622712
   Note: Reaction included due to orthology and bidirectional BLAST with S. cerevisiae gene, added by getModelFromHomology

2. squalene epoxidase (NADP) (y001011), EC 1.14.14.17
   H+ + NADPH + oxygen + squalene → (S)-2,3-epoxysqualene + H2O + NADP(+)  (endoplasmic reticulum)
   Genes: YALI0E15730g
   Evidence: PMID 10622712
   KEGG R02874
   Note: Reaction included due to orthology and bidirectional BLAST with S. cerevisiae gene, added by getModelFromHomology

3. squalene synthase (y001012), EC 2.5.1.21
   2 farnesyl diphosphate + H+ + NADPH → 2 diphosphate + NADP(+) + squalene  (cytoplasm)
   Genes: YALI0A10076g
   KEGG R06223
   Note: Reaction included due to orthology and bidirectional BLAST with S. cerevisiae gene, added by getModelFromHomology